SRR9206366.asm1 (Gibbons-Lab/2021_microbiome_course_data): TCA cycle
Organism: an organism or community that the file does not name
3 reactions and 5 genes.
The model file names no subsystems; reactions are grouped by the subsystem or pathway that their identifiers have in BiGG, VMH, KEGG or MetaCyc, so a group may be only a fragment of its pathway.

- 2-Oxoglutarate + CoA + Oxidized ferredoxin -> H+ + CO2 + Reduced ferredoxin + Succinyl-CoA in the cytosol. 2-oxoglutarate synthase (rev) (EC 1.2.7.3), encoded by k141_27_260 and k141_27_261.
- ATP + Bicarbonate + Pyruvate -> ADP + H+ + Oxaloacetate + Phosphate in the cytosol. Pyruvate carboxylase (EC 6.4.1.1), encoded by k141_27_39.
- Dihydrolipoamide + NAD+ -> H+ + Lipoamide + NADH in the cytosol. Pyruvate dehydrogenase (dihydrolipoamide dehydrogenase) reversible (EC 1.8.1.4), encoded by k141_19_1 or k141_61_54.

Genes: k141_27_260, k141_27_261, k141_27_39, k141_19_1, k141_61_54